Lactobacillus paracasei subsp. paracasei Lpp14 (Tjmoutinho/Lactobacillus): Folate biosynthesis
Organism: Lacticaseibacillus paracasei subsp. paracasei Lpp14
4 reactions and 3 genes.
The model file names no subsystems; reactions are grouped by the subsystem or pathway that their identifiers have in BiGG, VMH, KEGG or MetaCyc, so a group may be only a fragment of its pathway.

reaction | equation | compartment | EC | gene rule | PMID
rxn01313_c: 5,6,7,8-tetrahydrobiopterin:NAD+ oxidoreductase | NADH + H+ + Dihydrobiopterin ⇌ NAD + Tetrahydrobiopterin | cytosol | 1.5.1.34, 1.6.99.7 | 1256204_._3_._peg_._1716 | -
rxn01314_c: 5,6,7,8-tetrahydrobiopterin:NADP+ oxidoreductase | NADPH + H+ + Dihydrobiopterin ⇌ NADP + Tetrahydrobiopterin | cytosol | 1.5.1.34 | 1256204_._3_._peg_._1716 | -
rxn01603_c: 7,8-dihydropteroate:L-glutamate ligase (ADP-forming) | ATP + L-Glutamate + Dihydropteroate → ADP + Phosphate + H+ + Dihydrofolate | cytosol | 6.3.2.12, 6.3.2.17 | (1256204_._3_._peg_._880 or 1256204_._3_._peg_._881) and (1256204_._3_._peg_._880 or 1256204_._3_._peg_._881) | -
rxn00689_c: Tetrahydrofolate:L-glutamate gamma-ligase (ADP-forming) | ATP + L-Glutamate + Tetrahydrofolate → ADP + Phosphate + H+ + THF-L-glutamate | cytosol | 6.3.2.17 | (1256204_._3_._peg_._880 or 1256204_._3_._peg_._881) and (1256204_._3_._peg_._880 or 1256204_._3_._peg_._881) | -